Geraniol degradation in Bacillus cereus 03BB108
Subsystem of AGORA2 Bacillus cereus 03BB108, a genome-scale metabolic model of Bacillus cereus 03BB108, version 2.01. It holds 3 reactions and 8 genes.

reaction | equation | compartment | EC | gene rule | PMID
GDPDPL: geranyl-diphosphate diphosphate-lyase [(3R)-linalool-forming] | Geranyl diphosphate + H2O <-> (3R)-Linalool + Diphosphate | cytosol | - | AK40_RS04825 or WP_000684755.1 | -
GRNLOR: geranial:NAD+ oxidoreductase | H2O + NAD+ + trans-Citral <-> Geranic acid + 2 H+ + NADH | cytosol | - | AK40_RS08970 or AK40_RS15770 or WP_000414849.1 or WP_001290630.1 | -
HMHOR: 3-hydroxy-5-methylhex-4-enoyl-CoA:NAD+ oxidoreductase | 3-Hydroxy-5-methylhex-4-enoyl-CoA + NAD+ <-> 5-Methyl-3-oxo-4-hexenoyl-CoA + H+ + NADH | cytosol | - | WP_000486385.1 or AK40_RS22170 | -